Pathway: Flagellar assembly - Escherichia coli W
KEGG pathway elw02040
Organism: Escherichia coli W (Prokaryotes > Bacteria > Enterobacteria > Escherichia)
Derived from the reference map by orthology, which does not show that the pathway is active here.
Class: Cellular Processes > Cell motility

Genes:
- lfiE (ECW_m0258): Lateral flagellar basal body component protein [K02408]
- fliE (ECW_m2112): flagellar basal-body component [K02408]
- lfiF (ECW_m0259): Lateral flagellar M-ring protein [K02409]
- fliF (ECW_m2113): flagellar basal-body MS-ring and collar protein [K02409]
- lfiG (ECW_m0260): Lateral flagellar C-ring switch protein [K02410]
- fliG (ECW_m2114): flagellar motor switching and energizing component [K02410]
- lfiH (ECW_m0261): flagellar assembly protein [K02411]
- fliH (ECW_m2115): flagellar biosynthesis protein [K02411]
- lfiI (ECW_m0262): flagellum-specific ATP synthase [K02412; EC 7.4.2.8]
- fliI (ECW_m2116): flagellum-specific ATP synthase [K02412; EC 7.4.2.8]
- fliJ (ECW_m2117): flagellar protein [K02413]
- lafE (ECW_m0342): flagellar hook-length control protein [K02414]
- fliK (ECW_m2118): flagellar hook-length control protein [K02414]
- lafF (ECW_m0343): conserved protein [K02415]
- fliL (ECW_m2119): flagellar biosynthesis protein [K02415]
- lfiM (ECW_m0256): Lateral flagellar C-ring switch protein [K02416]
- fliM (ECW_m2120): flagellar motor switching and energizing component [K02416]
- lfiN (ECW_m0255): Lateral flagellar C-ring switch protein [K02417]
- fliN (ECW_m2121): flagellar motor switching and energizing component [K02417]
- fliO (ECW_m2122): flagellar biosynthesis protein [K02418]
- lfiP (ECW_m0254): Lateral flagellar export/assembly protein [K02419]
- fliP (ECW_m2123): flagellar biosynthesis protein [K02419]
- lfiQ (ECW_m0253): Lateral flagellar export/assembly protein [K02420]
- fliQ (ECW_m2124): flagellar biosynthesis protein [K02420]
- lfiR (ECW_m0252): Flagellar biosynthetic protein fliR [K02421]
- fliR (ECW_m2125): flagellar export pore protein [K02421]
- flhE (ECW_m2054): conserved protein [K03516]
- lfhA (ECW_m0250): lateral flagellar export/assembly protein LfhA [K02400]
- flhA (ECW_m2055): predicted flagellar export pore protein [K02400]
- lfhB (ECW_m0251): Lateral flagellar export/assembly protein [K02401]
- flhB (ECW_m2056): predicted flagellar export pore protein [K02401]
- lfgA (ECW_m0324): assembly protein for flagellar basal-body periplasmic P ring [K02386]
- flgA (ECW_m1179): assembly protein for flagellar basal-body periplasmic P ring [K02386]
- lfgB (ECW_m0325): flagellar component of cell-proximal portion of basal-body rod [K02387]
- flgB (ECW_m1180): flagellar component of cell-proximal portion of basal-body rod [K02387]
- lfgC (ECW_m0326): flagellar component of cell-proximal portion of basal-body rod [K02388]
- flgC (ECW_m1181): flagellar component of cell-proximal portion of basal-body rod [K02388]
- lfgD (ECW_m0327): flagellar hook assembly protein [K02389]
- flgD (ECW_m1182): flagellar hook assembly protein [K02389]
- lfgE (ECW_m0328): flagellar hook protein [K02390]
- flgE (ECW_m1183): flagellar hook protein [K02390]
- lfgF (ECW_m0329): flagellar component of cell-proximal portion of basal-body rod [K02391]
- flgF (ECW_m1184): flagellar component of cell-proximal portion of basal-body rod [K02391]
- lfgG (ECW_m0330): flagellar component of cell-distal portion of basal-body rod [K02392]
- flgG (ECW_m1185): flagellar component of cell-distal portion of basal-body rod [K02392]
- lfgH (ECW_m0331): flagellar protein of basal-body outer-membrane L ring [K02393]
- flgH (ECW_m1186): flagellar protein of basal-body outer-membrane L ring [K02393]
- lfgI (ECW_m0332): predicted flagellar basal body protein [K02394]
- flgI (ECW_m1187): predicted flagellar basal body protein [K02394]
- lfgJ (ECW_m0333): rod binding protein-like protein [K02395]
- flgJ (ECW_m1188): muramidase [K02395]
- lfgK (ECW_m0334): flagellar hook-filament junction protein 1 [K02396]
- flgK (ECW_m1189): flagellar hook-filament junction protein 1 [K02396]
- lfgL (ECW_m0335): flagellar hook-filament junction protein [K02397]
- flgL (ECW_m1190): flagellar hook-filament junction protein [K02397]
- lafA (ECW_m0338): Flagellin [K02406]
- fliC (ECW_m2097): flagellar filament structural protein (flagellin) [K02406]
- lafB (ECW_m0339): Hook-associated protein 2 [K02407]
- fliD (ECW_m2098): flagellar filament capping protein [K02407]
- lafC (ECW_m0340): Chaperone [K02422]
- fliS (ECW_m2099): flagellar protein potentiates polymerization [K02422]
- fliT (ECW_m2100): predicted chaperone [K02423]
- lafT (ECW_m0345): proton conductor component of flagella motor [K02556]
- motA (ECW_m2067): proton conductor component of flagella motor [K02556]
- motB (ECW_m2066): protein that enables flagellar motor rotation [K02557]
- lfgM (ECW_m0323): anti-sigma factor for FliA (sigma 28) [K02398]
- flgM (ECW_m1178): anti-sigma factor for FliA (sigma 28) [K02398]
- lfgN (ECW_m0322): hypothetical protein [K02399]
- flgN (ECW_m1177): export chaperone for FlgK and FlgL [K02399]
- fliY (ECW_m2094): cystine transporter subunit [K02424]
- fliZ (ECW_m2095): predicted regulator of FliA activity [K02425]
- rpoD (ECW_m3334): RNA polymerase, sigma 70 (sigma D) factor [K03086]
- flhD (ECW_m2069): DNA-binding transcriptional dual regulator with FlhC [K02403]
- flhC (ECW_m2068): DNA-binding transcriptional dual regulator with FlhD [K02402]
- rpoN (ECW_m3474): RNA polymerase, sigma 54 (sigma N) factor [K03092]
- lafK (ECW_m0257): Lateral flagellar RpoN-interacting regulatory protein [K10943]
- lafS (ECW_m0344): RNA polymerase, sigma 28 (sigma F) factor [K02405]
- fliA (ECW_m2096): RNA polymerase, sigma 28 (sigma F) factor [K02405]
